AGORA2 Escherichia coli 042: Bile acid metabolism
Organism: Escherichia coli 042
6 reactions and 2 genes.

1. 7-alpha-hydroxysteroid dehydrogenase
   Cholate + NAD+ <-> 3alpha,12alpha-Dihydroxy-7-oxo-5beta-cholanate + H+ + NADH  (cytosol)

2. 7-alpha hydroxysteroid dehydrogenase, NAD+ dependent, cholate specific, periplasmatic
   Cholate [periplasm] + NAD+ [cytosol] <-> 3alpha,12alpha-Dihydroxy-7-oxo-5beta-cholanate [periplasm] + H+ [cytosol] + NADH [cytosol]

3. 7-alpha hydroxysteroid dehydrogenase, NAD+ dependent, chenodeoxycholate specific, periplasmatic
   chenodeoxycholate [periplasm] + NAD+ [cytosol] <-> 7-Dehydrochenodeoxycholate [periplasm] + H+ [cytosol] + NADH [cytosol]

4. Glycodeoxycholate hydrolysis by bile salt hydrolase (EC 3.5.1.24), periplasmatic
   Glycodeoxycholic Acid + H2O -> deoxycholic acid + Glycine + H+  (periplasm)

5. rxn03289
   3alpha,7alpha,12alpha,24-Tetrahydroxy-5beta-cholestanoyl-CoA + NAD+ <-> 3alpha,7alpha,12alpha-trihydroxy-24-oxo-5beta-cholestan-26-oyl-CoA(4-) + H+ + NADH  (cytosol)
   Genes: EC042_RS22490 or EC042_RS13800

6. Taurodeoxycholate hydrolysis by bile salt hydrolase (EC 3.5.1.24), periplasmatic
   H2O + Taurodeoxycholic acid -> deoxycholic acid + Taurine  (periplasm)